Lactobacillus plantarum strain Nizo2256 (Tjmoutinho/Lactobacillus): Exchange and demand reactions
Organism: Lactiplantibacillus plantarum
98 reactions.

Boundary reactions, extracellular, both ways: H+; L-methionine R-oxide; Pb; Glycine; L-alanylglycine; ala-L-Thr-L; ala-L-glu-L; Salicin; Cd2+; GLUM; D-Fructose; Glycerol-3-phosphate; H2O; L-Glutamate; Na+; Cu2+; D-Mannitol; Cys-Gly; GLCN; NH3; Fe2+; Maltose; Glycerol; Gly-Met; Phosphate; L-Methionine; Choline sulfate; Zn2+; Choline; ala-L-asp-L; Sucrose; Dulcose; Gly-Phe; D-Serine; L-Serine; Xylose; D-Methionine; N-Acetyl-D-glucosamine; Butyro-betaine; Gly-Cys; Ursin; XAN; Gly-Gln; Allantoin; Riboflavin; Sorbitol; D-Alanine; L-Malate; 2-Oxoglutarate; Cytosine; Mg; D-Mannose; Thiamin; L-Lactate; L-Lysine; BET; Gly-Tyr; fe3; Mn2+; Co2+; ARSENOBETAINE; L-Methionine S-oxide; Hg2+; Ala-Leu; gly-asp-L; D-Glucose; TRHL; D-Ribose; HYXN; crotonobetaine; gly-pro-L; Gly-Leu; BIOT; O2; gly-glu-L; Ala-Gln; Uracil; L-Glutamine; met-L-ala-L; gly-asn-L; K+; Ala-His; CELB; CO2; Nicotinamide ribonucleotide; Lanosterol; Spermidine; Cl-; L-Valine; L-Isoleucine; PAN; Ca2+; Sulfate; ocdca; Heme; Folate; Menaquinone 7.

Boundary reactions, cytosol, both ways: Biomass.